Riboflavin metabolism in Arabidopsis thaliana
Subsystem of Model Exported from COBRA Toolbox (emilpaulitz/PCM), a genome-scale metabolic model of Arabidopsis thaliana. It holds 13 reactions and 24 genes.

- NADP+ + Reduced FMN <-> NADPH + H+, proton + FMN; Riboflavin-5-phosphate in the chloroplast. FMNH2:NADP+ oxidoreductase (EC 1.5.1.38, 1.5.1.39), encoded by Potri.007G057200 or Potri.005G112900. Evidence and GPR from Uniprot or BRENDA
- H2O, water + FMN; Riboflavin-5-phosphate -> Orthophosphate + 2 H+, proton + Riboflavin in the chloroplast. FMN phosphatase; 3.1.3.102, encoded by lcl_NC_003070.9_prot_NP_001319420.1_12377 or lcl_NC_003070.9_prot_NP_001323207.1_12378 or lcl_NC_003070.9_prot_NP_565221.1_12376.
- 4 H2O, water + Guanosine triphosphate <-> 2 Orthophosphate + Formate + H+, proton + 2,5-Diamino-6-(5-phospho-D-ribosylamino)pyrimidin-4(3H)-one in the chloroplast. GTP 7,8-8,9-dihydrolase (diphosphate-forming) (EC 3.5.4.25), encoded by GCH [AT5G64300] or lcl_NC_003076.8_prot_NP_201235.4_10296.
- H2O, water + 5-Amino-6-(5'-phospho-D-ribitylamino)uracil <-> Orthophosphate + 2 H+, proton + 5-Amino-6-(1-D-ribitylamino)uracil in the chloroplast. 5-amino-6-(5-phospho-D-ribitylamino)uracil phosphohydrolase (EC 3.1.3.104), encoded by AT4G11570 or lcl_NC_003070.9_prot_NP_001319420.1_12377 or lcl_NC_003070.9_prot_NP_001323207.1_12378 or lcl_NC_003070.9_prot_NP_565221.1_12376 or lcl_NC_003075.7_prot_NP_192894.1_1645 or lcl_NC_003075.7_prot_NP_849359.1_1646.
- H+, proton + Ribulose 5-phosphate -> Formate + L-3,4-Dihydroxybutan-2-one 4-phosphate in the chloroplast. D-ribulose 5-phosphate formate-lyase (L-3,4-dihydroxybutan-2-one 4-phosphate-forming) (EC 4.1.99.12), encoded by lcl_NC_003071.7_prot_NP_179831.2_2606 or lcl_NC_003076.8_prot_NP_201235.4_10296.
- 5-Amino-6-(1-D-ribitylamino)uracil + L-3,4-Dihydroxybutan-2-one 4-phosphate <-> 2 H2O, water + Orthophosphate + 2 H+, proton + 6,7-Dimethyl-8-(D-ribityl)lumazine in the chloroplast. lumazine synthase; 2.5.1.78, encoded by COS1 [AT2G44050] or lcl_NC_003071.7_prot_NP_181933.1_6803.
- H2O, water + H+, proton + 2,5-Diamino-6-(5-phospho-D-ribosylamino)pyrimidin-4(3H)-one -> Ammonia + 5-Amino-6-(5'-phosphoribosylamino)uracil in the chloroplast. diaminohydroxyphosphoribosylaminopyrimidine deaminase; 3.5.4.26, encoded by PyrD [AT4G20960] or lcl_NC_003074.8_prot_NP_001190026.1_6460 or lcl_NC_003074.8_prot_NP_190323.1_6461 or lcl_NC_003075.7_prot_NP_567618.1_3656.
- NADPH + H+, proton + 5-Amino-6-(5'-phosphoribosylamino)uracil -> NADP+ + 5-Amino-6-(5'-phospho-D-ribitylamino)uracil in the chloroplast. aminodioxyphosphoribosylaminopyrimidine reductase; 1.1.1.193, encoded by lcl_NC_003074.8_prot_NP_001190026.1_6460 or lcl_NC_003074.8_prot_NP_190323.1_6461 or lcl_NC_003075.7_prot_NP_567618.1_3656.
- H2O, water + FAD; Flavin adenine dinucleotide -> Adenosine 5-monophosphate + 2 H+, proton + FMN; Riboflavin-5-phosphate in the chloroplast. FAD nucleotidohydrolase; 3.6.1.18, encoded by NUDX23 [AT2G42070] or lcl_NC_003071.7_prot_NP_001324265.1_6399 or lcl_NC_003071.7_prot_NP_565965.1_6398.
- Adenosine 5-triphosphate + H+, proton + FMN; Riboflavin-5-phosphate -> Diphosphate, Pyrophosphate + FAD; Flavin adenine dinucleotide in the chloroplast. FAD synthase; 2.7.7.2, encoded by lcl_NC_003076.8_prot_NP_568192.2_1387 or lcl_NC_003076.8_prot_NP_974751.1_1386.
- Adenosine 5-triphosphate + H+, proton + Riboflavin -> Adenosine 5-diphosphate + FMN; Riboflavin-5-phosphate in the chloroplast. riboflavin kinase; 2.7.1.26, encoded by lcl_NC_003075.7_prot_NP_193878.2_3751.
- 2 6,7-Dimethyl-8-(D-ribityl)lumazine -> 5-Amino-6-(1-D-ribitylamino)uracil + Riboflavin in the chloroplast. riboflavin synthase; 2.5.1.9, encoded by lcl_NC_003071.7_prot_NP_565482.1_2265.
- Riboflavin [chloroplast] -> Riboflavin [cytosol]. riboflavin transporter, no gene assigned. Riboflavin produced in chloroplasts and metabolized in plastid, cytosol, mitochondrion according to Sandoval et al 2008 ( 10.1074/jbc.M803416200 )

Genes: GCH, lcl_NC_003076.8_prot_NP_201235.4_10296, AT4G11570, lcl_NC_003070.9_prot_NP_001319420.1_12377, lcl_NC_003070.9_prot_NP_001323207.1_12378, lcl_NC_003070.9_prot_NP_565221.1_12376, lcl_NC_003075.7_prot_NP_192894.1_1645, lcl_NC_003075.7_prot_NP_849359.1_1646, lcl_NC_003071.7_prot_NP_179831.2_2606, PyrD, lcl_NC_003074.8_prot_NP_001190026.1_6460, lcl_NC_003074.8_prot_NP_190323.1_6461, lcl_NC_003075.7_prot_NP_567618.1_3656, lcl_NC_003071.7_prot_NP_565482.1_2265, COS1, lcl_NC_003071.7_prot_NP_181933.1_6803, lcl_NC_003075.7_prot_NP_193878.2_3751, lcl_NC_003076.8_prot_NP_568192.2_1387, lcl_NC_003076.8_prot_NP_974751.1_1386, NUDX23, lcl_NC_003071.7_prot_NP_001324265.1_6399, lcl_NC_003071.7_prot_NP_565965.1_6398, Potri.007G057200, Potri.005G112900